ecYeastGEM_LpH (SysBioChalmers/workshops): MAPK signaling pathway - yeast
Organism: Saccharomyces cerevisiae S288C
53 reactions and 13 genes.

- UDP-D-glucose => pmet_r_0005 in the cytoplasm. 1,3-beta-glucan synthase (arm), encoded by GSC2 or FKS3 or (FKS1 and ELO2).
- pmet_r_0005 [cytoplasm] + 2.0833e-05 prot_P40989 [cytoplasm] => (1->3)-beta-D-glucan [cell envelope] + H+ [cytoplasm] + UDP [cytoplasm]. 1,3-beta-glucan synthase (No1), encoded by GSC2.
- pmet_r_0005 [cytoplasm] + 2.0833e-05 prot_Q04952 [cytoplasm] => (1->3)-beta-D-glucan [cell envelope] + H+ [cytoplasm] + UDP [cytoplasm]. 1,3-beta-glucan synthase (No2), encoded by FKS3.
- pmet_r_0005 [cytoplasm] + 2.0833e-05 prot_P25358 [cytoplasm] + 2.0833e-05 prot_P38631 [cytoplasm] => (1->3)-beta-D-glucan [cell envelope] + H+ [cytoplasm] + UDP [cytoplasm]. 1,3-beta-glucan synthase (No3), encoded by FKS1 and ELO2.
- 2 hydrogen peroxide + 3.268e-10 prot_P06115 => 2 H2O + oxygen in the cytoplasm. catalase (No1), encoded by CTT1.
- 2 hydrogen peroxide [peroxisome] + 3.268e-10 prot_P15202 [cytoplasm] => 2 H2O [peroxisome] + oxygen [peroxisome]. catalase (No1), encoded by CTA1.
- dihydroxyacetone phosphate + H+ + NADH => pmet_r_0491 in the cytoplasm. glycerol-3-phosphate dehydrogenase (NAD) (arm), encoded by GPD1 or GPD2.
- pmet_r_0491 + 2.4582e-06 prot_Q00055 => glycerol 3-phosphate + NAD in the cytoplasm. glycerol-3-phosphate dehydrogenase (NAD) (No1), encoded by GPD1.
- pmet_r_0491 + 2.4582e-06 prot_P41911 => glycerol 3-phosphate + NAD in the cytoplasm. glycerol-3-phosphate dehydrogenase (NAD) (No2), encoded by GPD2.
- dihydroxyacetone phosphate [mitochondrion] + H+ [mitochondrion] + NADH [mitochondrion] + 2.4582e-06 prot_P41911 [cytoplasm] => glycerol 3-phosphate [mitochondrion] + NAD [mitochondrion]. glycerol-3-phosphate dehydrogenase (NAD) (No1), encoded by GPD2.
- H+ + methylglyoxal + NADPH => pmet_r_0688 in the cytoplasm. L-lactaldehyde:NADP+ 1-oxidoreductase (arm), encoded by GRE3 or GRE2.
- 1.0443e-06 prot_P38715 + pmet_r_0688 => (S)-lactaldehyde + NADP(+) in the cytoplasm. L-lactaldehyde:NADP+ 1-oxidoreductase (No1), encoded by GRE3.
- pmet_r_0688 + 7.5689e-05 prot_Q12068 => (S)-lactaldehyde + NADP(+) in the cytoplasm. L-lactaldehyde:NADP+ 1-oxidoreductase (No2), encoded by GRE2.
- ATP + 1-phosphatidyl-1D-myo-inositol (1-16:0, 2-16:1) => pmet_r_2820 in the cell envelope. phosphatidylinositol 4-kinase (1-16:0, 2-16:1), cell envelope (arm), encoded by LSB6 or STT4.
- pmet_r_2820 [cell envelope] + 0.00010028 prot_P42951 [cytoplasm] => H+ [cell envelope] + ADP [cell envelope] + 1-phosphatidyl-1D-myo-inositol 4-phosphate (1-16:0, 2-16:1) [cell envelope]. phosphatidylinositol 4-kinase (1-16:0, 2-16:1), cell envelope (No1), encoded by LSB6.
- ATP [cell envelope] + 1-phosphatidyl-1D-myo-inositol 4-phosphate (1-16:0, 2-16:1) [cell envelope] + 0.00015525 prot_P38994 [cytoplasm] => H+ [cell envelope] + ADP [cell envelope] + 1-phosphatidyl-1D-myo-inositol 4,5-bisphosphate (1-16:0, 2-16:1) [cell envelope]. PI 4-P 5-kinase (1-16:0, 2-16:1), cell envelope (No1), encoded by MSS4.
- pmet_r_2820 [cell envelope] + 0.00010028 prot_P37297 [cytoplasm] => H+ [cell envelope] + ADP [cell envelope] + 1-phosphatidyl-1D-myo-inositol 4-phosphate (1-16:0, 2-16:1) [cell envelope]. phosphatidylinositol 4-kinase (1-16:0, 2-16:1), cell envelope (No2), encoded by STT4.
- ATP + 1-phosphatidyl-1D-myo-inositol (1-16:1, 2-16:1) => pmet_r_2821 in the cell envelope. phosphatidylinositol 4-kinase (1-16:1, 2-16:1), cell envelope (arm), encoded by LSB6 or STT4.
- 0.00010028 prot_P42951 [cytoplasm] + pmet_r_2821 [cell envelope] => H+ [cell envelope] + ADP [cell envelope] + 1-phosphatidyl-1D-myo-inositol 4-phosphate (1-16:1, 2-16:1) [cell envelope]. phosphatidylinositol 4-kinase (1-16:1, 2-16:1), cell envelope (No1), encoded by LSB6.
- ATP [cell envelope] + 1-phosphatidyl-1D-myo-inositol 4-phosphate (1-16:1, 2-16:1) [cell envelope] + 0.00015525 prot_P38994 [cytoplasm] => H+ [cell envelope] + ADP [cell envelope] + 1-phosphatidyl-1D-myo-inositol 4,5-bisphosphate (1-16:1, 2-16:1) [cell envelope]. PI 4-P 5-kinase (1-16:1, 2-16:1), cell envelope (No1), encoded by MSS4.
- 0.00010028 prot_P37297 [cytoplasm] + pmet_r_2821 [cell envelope] => H+ [cell envelope] + ADP [cell envelope] + 1-phosphatidyl-1D-myo-inositol 4-phosphate (1-16:1, 2-16:1) [cell envelope]. phosphatidylinositol 4-kinase (1-16:1, 2-16:1), cell envelope (No2), encoded by STT4.
- ATP + 1-phosphatidyl-1D-myo-inositol (1-18:0, 2-16:1) => pmet_r_2822 in the cell envelope. phosphatidylinositol 4-kinase (1-18:0, 2-16:1), cell envelope (arm), encoded by LSB6 or STT4.
- 0.00010028 prot_P42951 [cytoplasm] + pmet_r_2822 [cell envelope] => H+ [cell envelope] + ADP [cell envelope] + 1-phosphatidyl-1D-myo-inositol 4-phosphate (1-18:0, 2-16:1) [cell envelope]. phosphatidylinositol 4-kinase (1-18:0, 2-16:1), cell envelope (No1), encoded by LSB6.
- ATP [cell envelope] + 1-phosphatidyl-1D-myo-inositol 4-phosphate (1-18:0, 2-16:1) [cell envelope] + 0.00015525 prot_P38994 [cytoplasm] => H+ [cell envelope] + ADP [cell envelope] + 1-phosphatidyl-1D-myo-inositol 4,5-bisphosphate (1-18:0, 2-16:1) [cell envelope]. PI 4-P 5-kinase (1-18:0, 2-16:1), cell envelope (No1), encoded by MSS4.
- 0.00010028 prot_P37297 [cytoplasm] + pmet_r_2822 [cell envelope] => H+ [cell envelope] + ADP [cell envelope] + 1-phosphatidyl-1D-myo-inositol 4-phosphate (1-18:0, 2-16:1) [cell envelope]. phosphatidylinositol 4-kinase (1-18:0, 2-16:1), cell envelope (No2), encoded by STT4.
- ATP + 1-phosphatidyl-1D-myo-inositol (1-18:1, 2-16:1) => pmet_r_2823 in the cell envelope. phosphatidylinositol 4-kinase (1-18:1, 2-16:1), cell envelope (arm), encoded by LSB6 or STT4.
- 0.00010028 prot_P42951 [cytoplasm] + pmet_r_2823 [cell envelope] => H+ [cell envelope] + ADP [cell envelope] + 1-phosphatidyl-1D-myo-inositol 4-phosphate (1-18:1, 2-16:1) [cell envelope]. phosphatidylinositol 4-kinase (1-18:1, 2-16:1), cell envelope (No1), encoded by LSB6.
- ATP [cell envelope] + 1-phosphatidyl-1D-myo-inositol 4-phosphate (1-18:1, 2-16:1) [cell envelope] + 0.00015525 prot_P38994 [cytoplasm] => H+ [cell envelope] + ADP [cell envelope] + 1-phosphatidyl-1D-myo-inositol 4,5-bisphosphate (1-18:1, 2-16:1) [cell envelope]. PI 4-P 5-kinase (1-18:1, 2-16:1), cell envelope (No1), encoded by MSS4.
- 0.00010028 prot_P37297 [cytoplasm] + pmet_r_2823 [cell envelope] => H+ [cell envelope] + ADP [cell envelope] + 1-phosphatidyl-1D-myo-inositol 4-phosphate (1-18:1, 2-16:1) [cell envelope]. phosphatidylinositol 4-kinase (1-18:1, 2-16:1), cell envelope (No2), encoded by STT4.
- ATP + 1-phosphatidyl-1D-myo-inositol (1-16:0, 2-18:1) => pmet_r_2824 in the cell envelope. phosphatidylinositol 4-kinase (1-16:0, 2-18:1), cell envelope (arm), encoded by LSB6 or STT4.
- 0.00010028 prot_P42951 [cytoplasm] + pmet_r_2824 [cell envelope] => H+ [cell envelope] + ADP [cell envelope] + 1-phosphatidyl-1D-myo-inositol 4-phosphate (1-16:0, 2-18:1) [cell envelope]. phosphatidylinositol 4-kinase (1-16:0, 2-18:1), cell envelope (No1), encoded by LSB6.
- ATP [cell envelope] + 1-phosphatidyl-1D-myo-inositol 4-phosphate (1-16:0, 2-18:1) [cell envelope] + 0.00015525 prot_P38994 [cytoplasm] => H+ [cell envelope] + ADP [cell envelope] + 1-phosphatidyl-1D-myo-inositol 4,5-bisphosphate (1-16:0, 2-18:1) [cell envelope]. PI 4-P 5-kinase (1-16:0, 2-18:1), cell envelope (No1), encoded by MSS4.
- 0.00010028 prot_P37297 [cytoplasm] + pmet_r_2824 [cell envelope] => H+ [cell envelope] + ADP [cell envelope] + 1-phosphatidyl-1D-myo-inositol 4-phosphate (1-16:0, 2-18:1) [cell envelope]. phosphatidylinositol 4-kinase (1-16:0, 2-18:1), cell envelope (No2), encoded by STT4.
- ATP + 1-phosphatidyl-1D-myo-inositol (1-16:1, 2-18:1) => pmet_r_2825 in the cell envelope. phosphatidylinositol 4-kinase (1-16:1, 2-18:1), cell envelope (arm), encoded by LSB6 or STT4.
- 0.00010028 prot_P42951 [cytoplasm] + pmet_r_2825 [cell envelope] => H+ [cell envelope] + ADP [cell envelope] + 1-phosphatidyl-1D-myo-inositol 4-phosphate (1-16:1, 2-18:1) [cell envelope]. phosphatidylinositol 4-kinase (1-16:1, 2-18:1), cell envelope (No1), encoded by LSB6.
- ATP [cell envelope] + 1-phosphatidyl-1D-myo-inositol 4-phosphate (1-16:1, 2-18:1) [cell envelope] + 0.00015525 prot_P38994 [cytoplasm] => H+ [cell envelope] + ADP [cell envelope] + 1-phosphatidyl-1D-myo-inositol 4,5-bisphosphate (1-16:1, 2-18:1) [cell envelope]. PI 4-P 5-kinase (1-16:1, 2-18:1), cell envelope (No1), encoded by MSS4.
- 0.00010028 prot_P37297 [cytoplasm] + pmet_r_2825 [cell envelope] => H+ [cell envelope] + ADP [cell envelope] + 1-phosphatidyl-1D-myo-inositol 4-phosphate (1-16:1, 2-18:1) [cell envelope]. phosphatidylinositol 4-kinase (1-16:1, 2-18:1), cell envelope (No2), encoded by STT4.
- ATP + 1-phosphatidyl-1D-myo-inositol (1-18:0, 2-18:1) => pmet_r_2826 in the cell envelope. phosphatidylinositol 4-kinase (1-18:0, 2-18:1), cell envelope (arm), encoded by LSB6 or STT4.
- 0.00010028 prot_P42951 [cytoplasm] + pmet_r_2826 [cell envelope] => H+ [cell envelope] + ADP [cell envelope] + 1-phosphatidyl-1D-myo-inositol 4-phosphate (1-18:0, 2-18:1) [cell envelope]. phosphatidylinositol 4-kinase (1-18:0, 2-18:1), cell envelope (No1), encoded by LSB6.
- ATP [cell envelope] + 1-phosphatidyl-1D-myo-inositol 4-phosphate (1-18:0, 2-18:1) [cell envelope] + 0.00015525 prot_P38994 [cytoplasm] => H+ [cell envelope] + ADP [cell envelope] + 1-phosphatidyl-1D-myo-inositol 4,5-bisphosphate (1-18:0, 2-18:1) [cell envelope]. PI 4-P 5-kinase (1-18:0, 2-18:1), cell envelope (No1), encoded by MSS4.
- 0.00010028 prot_P37297 [cytoplasm] + pmet_r_2826 [cell envelope] => H+ [cell envelope] + ADP [cell envelope] + 1-phosphatidyl-1D-myo-inositol 4-phosphate (1-18:0, 2-18:1) [cell envelope]. phosphatidylinositol 4-kinase (1-18:0, 2-18:1), cell envelope (No2), encoded by STT4.
- ATP + 1-phosphatidyl-1D-myo-inositol (1-18:1, 2-18:1) => pmet_r_2827 in the cell envelope. phosphatidylinositol 4-kinase (1-18:1, 2-18:1), cell envelope (arm), encoded by LSB6 or STT4.
- 0.00010028 prot_P42951 [cytoplasm] + pmet_r_2827 [cell envelope] => H+ [cell envelope] + ADP [cell envelope] + 1-phosphatidyl-1D-myo-inositol 4-phosphate (1-18:1, 2-18:1) [cell envelope]. phosphatidylinositol 4-kinase (1-18:1, 2-18:1), cell envelope (No1), encoded by LSB6.
- ATP [cell envelope] + 1-phosphatidyl-1D-myo-inositol 4-phosphate (1-18:1, 2-18:1) [cell envelope] + 0.00015525 prot_P38994 [cytoplasm] => H+ [cell envelope] + ADP [cell envelope] + 1-phosphatidyl-1D-myo-inositol 4,5-bisphosphate (1-18:1, 2-18:1) [cell envelope]. PI 4-P 5-kinase (1-18:1, 2-18:1), cell envelope (No1), encoded by MSS4.
- 0.00010028 prot_P37297 [cytoplasm] + pmet_r_2827 [cell envelope] => H+ [cell envelope] + ADP [cell envelope] + 1-phosphatidyl-1D-myo-inositol 4-phosphate (1-18:1, 2-18:1) [cell envelope]. phosphatidylinositol 4-kinase (1-18:1, 2-18:1), cell envelope (No2), encoded by STT4.
- ATP [nucleus] + 1-phosphatidyl-1D-myo-inositol 4-phosphate (1-16:0, 2-16:1) [nucleus] + 0.00015525 prot_P38994 [cytoplasm] => ADP [nucleus] + H+ [nucleus] + 1-phosphatidyl-1D-myo-inositol 4,5-bisphosphate (1-16:0, 2-16:1) [nucleus]. PI 4-P 5-kinase (1-16:0, 2-16:1), nucleus (No1), encoded by MSS4.
- ATP [nucleus] + 1-phosphatidyl-1D-myo-inositol 4-phosphate (1-16:1, 2-16:1) [nucleus] + 0.00015525 prot_P38994 [cytoplasm] => ADP [nucleus] + H+ [nucleus] + 1-phosphatidyl-1D-myo-inositol 4,5-bisphosphate (1-16:1, 2-16:1) [nucleus]. PI 4-P 5-kinase (1-16:1, 2-16:1), nucleus (No1), encoded by MSS4.
- ATP [nucleus] + 1-phosphatidyl-1D-myo-inositol 4-phosphate (1-18:0, 2-16:1) [nucleus] + 0.00015525 prot_P38994 [cytoplasm] => ADP [nucleus] + H+ [nucleus] + 1-phosphatidyl-1D-myo-inositol 4,5-bisphosphate (1-18:0, 2-16:1) [nucleus]. PI 4-P 5-kinase (1-18:0, 2-16:1), nucleus (No1), encoded by MSS4.
- ATP [nucleus] + 1-phosphatidyl-1D-myo-inositol 4-phosphate (1-18:1, 2-16:1) [nucleus] + 0.00015525 prot_P38994 [cytoplasm] => ADP [nucleus] + H+ [nucleus] + 1-phosphatidyl-1D-myo-inositol 4,5-bisphosphate (1-18:1, 2-16:1) [nucleus]. PI 4-P 5-kinase (1-18:1, 2-16:1), nucleus (No1), encoded by MSS4.
- ATP [nucleus] + 1-phosphatidyl-1D-myo-inositol 4-phosphate (1-16:0, 2-18:1) [nucleus] + 0.00015525 prot_P38994 [cytoplasm] => ADP [nucleus] + H+ [nucleus] + 1-phosphatidyl-1D-myo-inositol 4,5-bisphosphate (1-16:0, 2-18:1) [nucleus]. PI 4-P 5-kinase (1-16:0, 2-18:1), nucleus (No1), encoded by MSS4.
- ATP [nucleus] + 1-phosphatidyl-1D-myo-inositol 4-phosphate (1-16:1, 2-18:1) [nucleus] + 0.00015525 prot_P38994 [cytoplasm] => ADP [nucleus] + H+ [nucleus] + 1-phosphatidyl-1D-myo-inositol 4,5-bisphosphate (1-16:1, 2-18:1) [nucleus]. PI 4-P 5-kinase (1-16:1, 2-18:1), nucleus (No1), encoded by MSS4.
- ATP [nucleus] + 1-phosphatidyl-1D-myo-inositol 4-phosphate (1-18:0, 2-18:1) [nucleus] + 0.00015525 prot_P38994 [cytoplasm] => ADP [nucleus] + H+ [nucleus] + 1-phosphatidyl-1D-myo-inositol 4,5-bisphosphate (1-18:0, 2-18:1) [nucleus]. PI 4-P 5-kinase (1-18:0, 2-18:1), nucleus (No1), encoded by MSS4.
- ATP [nucleus] + 1-phosphatidyl-1D-myo-inositol 4-phosphate (1-18:1, 2-18:1) [nucleus] + 0.00015525 prot_P38994 [cytoplasm] => ADP [nucleus] + H+ [nucleus] + 1-phosphatidyl-1D-myo-inositol 4,5-bisphosphate (1-18:1, 2-18:1) [nucleus]. PI 4-P 5-kinase (1-18:1, 2-18:1), nucleus (No1), encoded by MSS4.

Genes: GSC2, FKS3, FKS1, ELO2, CTT1, CTA1, GPD1, GPD2, GRE3, GRE2, LSB6, STT4, MSS4